De Novo Triacylglycerol Biosynthesis TG(a-21:0/16:0/i-14:0) (SMP0106755, PW107796)

Organism: Rattus norvegicus
Category: Metabolic

Summary:
A triglyceride (TG, triacylglycerol, TAG, or triacylglyceride) is an ester derived from glycerol and three fatty acids. Triglycerides are the main constituents of body fat in humans and other animals, as well as vegetable fat. They are also present in the blood to enable the bidirectional transference of adipose fat and blood glucose from the liver, and are a major component of human skin oils (Wikipedia). De novo biosynthesis of triglycerides is also known as the phosphatidic acid pathway, and it is mainly associated with the liver and adipose tissue. All membrane-localized enzymes are coloured dark green in the image. First, dihydroxyacetone phosphate (or glycerone phosphate) from glycolysis is used by the cytosolic enzyme glycerol-3-phosphate dehydrogenase [NAD(+)] to synthesize sn-glycerol 3-phosphate. Second, the mitochondrial outer membrane enzyme glycerol-3-phosphate acyltransferase esterifies an acyl-group to the sn-1 position of sn-glycerol 3-phosphate to form 1-acyl-sn-glycerol 3-phosphate (lysophosphatidic acid or LPA). The next three steps are localized to the endoplasmic reticulum membrane. The enzyme 1-acyl-sn-glycerol-3-phosphate acyltransferase converts LPA into phosphatidic acid (1,2-diacyl-sn-glycerol 3-phosphate) by esterifying an acyl-group to the sn-2 position of the glycerol backbone. Next, magnesium-dependent phosphatidate phosphatase catalyzes the conversion of phosphatidic acid into diacylglycerol. Last, the enzyme diacylglycerol O-acyltransferase synthesizes triacylglycerol from diacylglycerol and a fatty acyl-CoA.

Steps:
1. NADH + Dihydroxyacetone phosphate + Hydrogen Ion => NAD + Glycerol 3-phosphate; catalyst: Glycerol-3-phosphate dehydrogenase [NAD(+)], cytoplasmic (Gpd1l)
2. Anteisoheneicosanoyl-CoA + Glycerol 3-phosphate => Coenzyme A + LPA(a-21:0/0:0); catalyst: Glycerol-3-phosphate acyltransferase 2, mitochondrial (Gpat2)
3. Transport: LPA(a-21:0/0:0) [Mitochondrial Outer Membrane] => LPA(a-21:0/0:0) [Endoplasmic Reticulum Membrane]
4. Palmityl-CoA + LPA(a-21:0/0:0) => Coenzyme A + PA(a-21:0/16:0); catalyst: 1-acylglycerol-3-phosphate O-acyltransferase 1
5. Water + PA(a-21:0/16:0) => DG(a-21:0/16:0/0:0) + Phosphate; catalyst: Lipin 2
6. DG(a-21:0/16:0/0:0) + Isotetradecanoyl-CoA => TG(a-21:0/16:0/i-14:0) + Coenzyme A; catalyst: Diacylglycerol O-acyltransferase (Dgat1)

Linked pathways:
Glycolysis via Dihydroxyacetone phosphate

Proteins:
Glycerol-3-phosphate dehydrogenase [NAD(+)] (Gpd1l, D3ZAP9); Glycerol-3-phosphate acyltransferase 2, mitochondrial (Gpat2, D3ZI76); 1-acylglycerol-3-phosphate O-acyltransferase 1; Lipin 2; Diacylglycerol O-acyltransferase 1 (Dgat1, Q9ERM3)

Metabolites:
Anteisoheneicosanoyl-CoA; Coenzyme A; DG(a-21:0/16:0/0:0); Dihydroxyacetone phosphate; Glycerol 3-phosphate; Hydrogen Ion; Isotetradecanoyl-CoA; LPA(a-21:0/0:0); NAD; NADH; PA(a-21:0/16:0); Palmityl-CoA; Phosphate; TG(a-21:0/16:0/i-14:0); Water